One subsystem of E_coli_iJO1366_cytosolic_SCC (ankueken/SCC), a genome-scale metabolic model of Escherichia coli str. K-12 substr. MG1655: 389 reactions and 236 genes (part 1 of 3).

1. 1,2 diacylglycerol transport via flipping (periplasm to cytoplasm, n-C12:0)
   1,2-Diacyl-sn-glycerol (didodecanoyl, n-C12:0) [periplasm] => 1,2-Diacyl-sn-glycerol (didodecanoyl, n-C12:0) [cytosol]

2. 1,2 diacylglycerol transport via flipping (periplasm to cytoplasm, n-C14:0)
   1,2-Diacyl-sn-glycerol (ditetradecanoyl, n-C14:0) [periplasm] => 1,2-Diacyl-sn-glycerol (ditetradecanoyl, n-C14:0) [cytosol]

3. 1,2 diacylglycerol transport via flipping (periplasm to cytoplasm, n-C14:1)
   1,2-Diacyl-sn-glycerol (ditetradec-7-enoyl, n-C14:1) [periplasm] => 1,2-Diacyl-sn-glycerol (ditetradec-7-enoyl, n-C14:1) [cytosol]

4. 1,2 diacylglycerol transport via flipping (periplasm to cytoplasm, n-C16:0)
   1,2-Diacyl-sn-glycerol (dihexadecanoyl, n-C16:0) [periplasm] => 1,2-Diacyl-sn-glycerol (dihexadecanoyl, n-C16:0) [cytosol]

5. 1,2 diacylglycerol transport via flipping (periplasm to cytoplasm, n-C16:1)
   1,2-Diacyl-sn-glycerol (dihexadec-9-enoyl, n-C16:1) [periplasm] => 1,2-Diacyl-sn-glycerol (dihexadec-9-enoyl, n-C16:1) [cytosol]

6. 1,2 diacylglycerol transport via flipping (periplasm to cytoplasm, n-C18:0)
   1,2-Diacyl-sn-glycerol (dioctadecanoyl, n-C18:0) [periplasm] => 1,2-Diacyl-sn-glycerol (dioctadecanoyl, n-C18:0) [cytosol]

7. 1,2 diacylglycerol transport via flipping (periplasm to cytoplasm, n-C18:1)
   1,2-Diacyl-sn-glycerol (dioctadec-11-enoyl, n-C18:1) [periplasm] => 1,2-Diacyl-sn-glycerol (dioctadec-11-enoyl, n-C18:1) [cytosol]

8. 1,4-alpha-D-glucan transport via ABC system (periplasm)
   ATP [cytosol] + H2O [cytosol] + 1,4-alpha-D-glucan [periplasm] => 1,4-alpha-D-glucan [cytosol] + ADP [cytosol] + H+ [cytosol] + Phosphate [cytosol]
   Genes: malE [b4034] and malF [b4033] and malG [b4032] and malK [b4035]

9. 2,3-diaminopropionate transport in via proton symport
   2,3-diaminopropionate [periplasm] + H+ [periplasm] => 2,3-diaminopropionate [cytosol] + H+ [cytosol]

10. 2-Acyl-sn-glycero-3-phosphatidate (n-C12:0) transporter via facilitated diffusion (periplasm)
   2-dodecanoyl-sn-glycerol 3-phosphate [periplasm] => 2-dodecanoyl-sn-glycerol 3-phosphate [cytosol]
   Genes: lplT [b2835]

11. 2-Acyl-sn-glycero-3-phosphatidate (n-C14:0) transporter via facilitated diffusion (periplasm)
   2-tetradecanoyl-sn-glycerol 3-phosphate [periplasm] => 2-tetradecanoyl-sn-glycerol 3-phosphate [cytosol]
   Genes: lplT [b2835]

12. 2-Acyl-sn-glycero-3-phosphatidate (n-C14:1) transporter via facilitated diffusion (periplasm)
   2-tetradec-7-enoyl-sn-glycerol 3-phosphate [periplasm] => 2-tetradec-7-enoyl-sn-glycerol 3-phosphate [cytosol]
   Genes: lplT [b2835]

13. 2-Acyl-sn-glycero-3-phosphatidate (n-C16:0) transporter via facilitated diffusion (periplasm)
   2-hexadecanoyl-sn-glycerol 3-phosphate [periplasm] => 2-hexadecanoyl-sn-glycerol 3-phosphate [cytosol]
   Genes: lplT [b2835]

14. 2-Acyl-sn-glycero-3-phosphatidate (n-C16:1) transporter via facilitated diffusion (periplasm)
   2-hexadec-9-enoyl-sn-glycerol 3-phosphate [periplasm] => 2-hexadec-9-enoyl-sn-glycerol 3-phosphate [cytosol]
   Genes: lplT [b2835]

15. 2-Acyl-sn-glycero-3-phosphatidate (n-C18:0) transporter via facilitated diffusion (periplasm)
   2-octadecanoyl-sn-glycerol 3-phosphate [periplasm] => 2-octadecanoyl-sn-glycerol 3-phosphate [cytosol]
   Genes: lplT [b2835]

16. 2-Acyl-sn-glycero-3-phosphatidate (n-C18:1) transporter via facilitated diffusion (periplasm)
   2-octadec-11-enoyl-sn-glycerol 3-phosphate [periplasm] => 2-octadec-11-enoyl-sn-glycerol 3-phosphate [cytosol]
   Genes: lplT [b2835]

17. 2-Acyl-sn-glycero-3-phosphoethanolamine (n-C12:0) transporter via facilitated diffusion (periplasm)
   2-Acyl-sn-glycero-3-phosphoethanolamine (n-C12:0) [periplasm] => 2-Acyl-sn-glycero-3-phosphoethanolamine (n-C12:0) [cytosol]
   Genes: lplT [b2835]

18. 2-Acyl-sn-glycero-3-phosphoethanolamine (n-C14:0) transporter via facilitated diffusion (periplasm)
   2-Acyl-sn-glycero-3-phosphoethanolamine (n-C14:0) [periplasm] => 2-Acyl-sn-glycero-3-phosphoethanolamine (n-C14:0) [cytosol]
   Genes: lplT [b2835]

19. 2-Acyl-sn-glycero-3-phosphoethanolamine (n-C14:1) transporter via facilitated diffusion (periplasm)
   2-Acyl-sn-glycero-3-phosphoethanolamine (n-C14:1) [periplasm] => 2-Acyl-sn-glycero-3-phosphoethanolamine (n-C14:1) [cytosol]
   Genes: lplT [b2835]

20. 2-Acyl-sn-glycero-3-phosphoethanolamine (n-C16:0) transporter via facilitated diffusion (periplasm)
   2-Acyl-sn-glycero-3-phosphoethanolamine (n-C16:0) [periplasm] => 2-Acyl-sn-glycero-3-phosphoethanolamine (n-C16:0) [cytosol]
   Genes: lplT [b2835]

21. 2-Acyl-sn-glycero-3-phosphoethanolamine (n-C16:1) transporter via facilitated diffusion (periplasm)
   2-Acyl-sn-glycero-3-phosphoethanolamine (n-C16:1) [periplasm] => 2-Acyl-sn-glycero-3-phosphoethanolamine (n-C16:1) [cytosol]
   Genes: lplT [b2835]

22. 2-Acyl-sn-glycero-3-phosphoethanolamine (n-C18:0) transporter via facilitated diffusion (periplasm)
   2-Acyl-sn-glycero-3-phosphoethanolamine (n-C18:0) [periplasm] => 2-Acyl-sn-glycero-3-phosphoethanolamine (n-C18:0) [cytosol]
   Genes: lplT [b2835]

23. 2-Acyl-sn-glycero-3-phosphoethanolamine (n-C18:1) transporter via facilitated diffusion (periplasm)
   2-Acyl-sn-glycero-3-phosphoethanolamine (n-C18:1) [periplasm] => 2-Acyl-sn-glycero-3-phosphoethanolamine (n-C18:1) [cytosol]
   Genes: lplT [b2835]

24. 2-Acyl-sn-glycero-3-phosphoglycerol (n-C12:0) transporter via facilitated diffusion (periplasm)
   2-Acyl-sn-glycero-3-phosphoglycerol (n-C12:0) [periplasm] => 2-Acyl-sn-glycero-3-phosphoglycerol (n-C12:0) [cytosol]
   Genes: lplT [b2835]

25. 2-Acyl-sn-glycero-3-phosphoglycerol (n-C14:0) transporter via facilitated diffusion (periplasm)
   2-Acyl-sn-glycero-3-phosphoglycerol (n-C14:0) [periplasm] => 2-Acyl-sn-glycero-3-phosphoglycerol (n-C14:0) [cytosol]
   Genes: lplT [b2835]

26. 2-Acyl-sn-glycero-3-phosphoglycerol (n-C14:1) transporter via facilitated diffusion (periplasm)
   2-Acyl-sn-glycero-3-phosphoglycerol (n-C14:1) [periplasm] => 2-Acyl-sn-glycero-3-phosphoglycerol (n-C14:1) [cytosol]
   Genes: lplT [b2835]

27. 2-Acyl-sn-glycero-3-phosphoglycerol (n-C16:0) transporter via facilitated diffusion (periplasm)
   2-Acyl-sn-glycero-3-phosphoglycerol (n-C16:0) [periplasm] => 2-Acyl-sn-glycero-3-phosphoglycerol (n-C16:0) [cytosol]
   Genes: lplT [b2835]

28. 2-Acyl-sn-glycero-3-phosphoglycerol (n-C16:1) transporter via facilitated diffusion (periplasm)
   2-Acyl-sn-glycero-3-phosphoglycerol (n-C16:1) [periplasm] => 2-Acyl-sn-glycero-3-phosphoglycerol (n-C16:1) [cytosol]
   Genes: lplT [b2835]

29. 2-Acyl-sn-glycero-3-phosphoglycerol (n-C18:0) transporter via facilitated diffusion (periplasm)
   2-Acyl-sn-glycero-3-phosphoglycerol (n-C18:0) [periplasm] => 2-Acyl-sn-glycero-3-phosphoglycerol (n-C18:0) [cytosol]
   Genes: lplT [b2835]

30. 2-Acyl-sn-glycero-3-phosphoglycerol (n-C18:1) transporter via facilitated diffusion (periplasm)
   2-Acyl-sn-glycero-3-phosphoglycerol (n-C18:1) [periplasm] => 2-Acyl-sn-glycero-3-phosphoglycerol (n-C18:1) [cytosol]
   Genes: lplT [b2835]

31. 3-hydroxypropionate transport via proton symport (periplasm)
   3-Hydroxypropanoate [cytosol] + H+ [cytosol] => 3-Hydroxypropanoate [periplasm] + H+ [periplasm]

32. 5-Methylthio-D-ribose transport via proton symport (periplasm)
   5-Methylthio-D-ribose [cytosol] + H+ [cytosol] => 5-Methylthio-D-ribose [periplasm] + H+ [periplasm]

33. N-Acetyl-D-glucosamine transport via PEP:Pyr PTS  (periplasm)
   Phosphoenolpyruvate [cytosol] + N-Acetyl-D-glucosamine [periplasm] => N-Acetyl-D-glucosamine 6-phosphate [cytosol] + Pyruvate [cytosol]
   Genes: (crr [b2417] and ptsG [b1101] and ptsH [b2415] and ptsI [b2416]) or (nagE [b0679] and ptsH [b2415] and ptsI [b2416])

34. pyruvate reversible transport via proton symport (periplasm)
   H+ [cytosol] + Pyruvate [cytosol] => H+ [periplasm] + Pyruvate [periplasm]

35. pyruvate reversible transport via proton symport (periplasm)
   H+ [periplasm] + Pyruvate [periplasm] => H+ [cytosol] + Pyruvate [cytosol]

36. N-acetyl-D-mannosamine transport via PTS  (periplasm)
   Phosphoenolpyruvate [cytosol] + N-Acetyl-D-mannosamine [periplasm] => N-Acetyl-D-mannosamine 6-phosphate [cytosol] + Pyruvate [cytosol]
   Genes: manX [b1817] and manY [b1818] and manZ [b1819] and ptsH [b2415] and ptsI [b2416]

37. N-acetylmuramate transport via PEP:Pyr PTS (periplasm)
   Phosphoenolpyruvate [cytosol] + N-Acetylmuramate [periplasm] => N-acetylmuramate 6-phosphate [cytosol] + Pyruvate [cytosol]
   Genes: crr [b2417] and murP [b2429] and ptsH [b2415] and ptsI [b2416]

38. N-acetylneuraminate proton symport (periplasm)
   N-Acetylneuraminate [periplasm] + H+ [periplasm] => N-Acetylneuraminate [cytosol] + H+ [cytosol]
   Genes: nanT [b3224]

39. O-Acetyl-L-serine export via facilitated transport
   O-Acetyl-L-serine [cytosol] => O-Acetyl-L-serine [periplasm]
   Genes: eamB [b2578] or eamA [b1533]

40. Adenosylcobalamin transport via ABC system (periplasm)
   ATP [cytosol] + H2O [cytosol] + Adenosylcobalamin [periplasm] => Adenosylcobalamin [cytosol] + ADP [cytosol] + H+ [cytosol] + Phosphate [cytosol]
   Genes: btuC [b1711] and btuD [b1709] and btuF [b0158]

41. D-alanyl-D-alanine (DalaDala) transport via ABC system (periplasm)
   ATP [cytosol] + H2O [cytosol] + D-Alanyl-D-alanine [periplasm] => ADP [cytosol] + D-Alanyl-D-alanine [cytosol] + H+ [cytosol] + Phosphate [cytosol]
   Genes: (ddpA [b1487] and ddpB [b1486] and ddpC [b1485] and ddpD [b1484] and ddpF [b1483]) or (dppA [b3544] and dppB [b3543] and dppC [b3542] and dppD [b3541] and dppF [b3540])

42. D-allose transport via ABC system (periplasm)
   ATP [cytosol] + H2O [cytosol] + D-Allose [periplasm] => ADP [cytosol] + D-Allose [cytosol] + H+ [cytosol] + Phosphate [cytosol]
   Genes: alsA [b4087] and alsB [b4088] and alsC [b4086]

43. aerobactin transport via ABC system (periplasm)
   ATP [cytosol] + H2O [cytosol] + Aerobactin [periplasm] => ADP [cytosol] + Aerobactin [cytosol] + H+ [cytosol] + Phosphate [cytosol]
   Genes: fhuB [b0153] and fhuC [b0151] and fhuD [b0152]

44. L-ascorbate transport via PEP:Pyr PTS (periplasm)
   Phosphoenolpyruvate [cytosol] + L-Ascorbate [periplasm] => L-ascorbate-6-phosphate [cytosol] + Pyruvate [cytosol]
   Genes: ptsH [b2415] and ptsI [b2416] and ulaC [b4195] and ulaB [b4194] and ulaA [b4193]

45. beta-alanine transport in via proton symport (periplasm)
   beta-Alanine [periplasm] + H+ [periplasm] => beta-Alanine [cytosol] + H+ [cytosol]
   Genes: cycA [b4208]

46. Biotin transport via proton symport (periplasm)
   Biotin [periplasm] + H+ [periplasm] => Biotin [cytosol] + H+ [cytosol]

47. butanesulfonate transport via ABC system (periplasm)
   ATP [cytosol] + H2O [cytosol] + butanesulfonate [periplasm] => ADP [cytosol] + butanesulfonate [cytosol] + H+ [cytosol] + Phosphate [cytosol]
   Genes: (ssuA [b0936] and ssuB [b0933] and ssuC [b0934]) or (tauA [b0365] and tauB [b0366] and tauC [b0367])

48. Cob(1)alamin transport via ABC system (periplasm), EC 3.6.3.33
   ATP [cytosol] + H2O [cytosol] + Cob(I)alamin [periplasm] => ADP [cytosol] + Cob(I)alamin [cytosol] + H+ [cytosol] + Phosphate [cytosol]
   Genes: btuC [b1711] and btuD [b1709] and btuF [b0158]

49. L-Cysteinylglycine (Cys-Gly) transport via ABC system (periplasm)
   ATP [cytosol] + H2O [cytosol] + Cys-Gly [periplasm] => ADP [cytosol] + Cys-Gly [cytosol] + H+ [cytosol] + Phosphate [cytosol]
   Genes: dppA [b3544] and dppB [b3543] and dppC [b3542] and dppD [b3541] and dppF [b3540]

50. chitobiose transport via PEP:Pyr PTS (periplasm)
   Phosphoenolpyruvate [cytosol] + N,N'-diacetylchitobiose [periplasm] => diacetylchitobiose-6-phosphate [cytosol] + Pyruvate [cytosol]
   Genes: ptsI [b2416]

51. CO2 transporter via diffusion (periplasm)
   CO2 [periplasm] => CO2 [cytosol]
   Genes: none (spontaneous)

52. CO2 transporter via diffusion (periplasm)
   CO2 [cytosol] => CO2 [periplasm]
   Genes: none (spontaneous)

53. coprogen transport via ABC system (periplasm)
   ATP [cytosol] + H2O [cytosol] + coprogen [periplasm] => ADP [cytosol] + coprogen [cytosol] + H+ [cytosol] + Phosphate [cytosol]
   Genes: fhuB [b0153] and fhuC [b0151] and fhuD [b0152]

54. cytosine transport in via proton symport (periplasm)
   Cytosine [periplasm] + H+ [periplasm] => Cytosine [cytosol] + H+ [cytosol]
   Genes: codB [b0336]

55. Cyanate transport via proton symport (periplasm)
   Cyanate [periplasm] + H+ [periplasm] => Cyanate [cytosol] + H+ [cytosol]
   Genes: cynX [b0341]

56. D-cysteine uptake via ABC system (periplasm)
   ATP [cytosol] + H2O [cytosol] + D-Cysteine [periplasm] => ADP [cytosol] + D-Cysteine [cytosol] + H+ [cytosol] + Phosphate [cytosol]

57. deoxyadenosine transport in via proton symport (periplasm)
   Deoxyadenosine [periplasm] + H+ [periplasm] => Deoxyadenosine [cytosol] + H+ [cytosol]
   Genes: nupG [b2964] or nupC [b2393]

58. D-alanine transport in via proton symport (periplasm)
   D-Alanine [periplasm] + H+ [periplasm] => D-Alanine [cytosol] + H+ [cytosol]
   Genes: cycA [b4208]

59. M-diaminopimelic acid ABC transport (periplasm)
   ATP [cytosol] + H2O [cytosol] + meso-2,6-Diaminoheptanedioate [periplasm] => meso-2,6-Diaminoheptanedioate [cytosol] + ADP [cytosol] + H+ [cytosol] + Phosphate [cytosol]

60. deoxycytidine transport in via proton symport (periplasm)
   Deoxycytidine [periplasm] + H+ [periplasm] => Deoxycytidine [cytosol] + H+ [cytosol]
   Genes: nupC [b2393] or nupG [b2964]

61. deoxyguanosine transport in via proton symport (periplasm)
   Deoxyguanosine [periplasm] + H+ [periplasm] => Deoxyguanosine [cytosol] + H+ [cytosol]
   Genes: nupG [b2964]

62. deoxyinosine transport in via proton symport (periplasm)
   Deoxyinosine [periplasm] + H+ [periplasm] => Deoxyinosine [cytosol] + H+ [cytosol]
   Genes: nupG [b2964]

63. D-serine transport in via proton symport (periplasm)
   H+ [periplasm] + D-Serine [periplasm] => H+ [cytosol] + D-Serine [cytosol]
   Genes: cycA [b4208]

64. deoxyuridine transport in via proton symport (periplasm)
   Deoxyuridine [periplasm] + H+ [periplasm] => Deoxyuridine [cytosol] + H+ [cytosol]
   Genes: nupG [b2964] or nupC [b2393]

65. ethanolamine transport in via proton symport
   Ethanolamine [periplasm] + H+ [periplasm] => Ethanolamine [cytosol] + H+ [cytosol]

66. ethanesulfonate transport via ABC system (periplasm)
   ATP [cytosol] + H2O [cytosol] + ethanesulfonate [periplasm] => ADP [cytosol] + ethanesulfonate [cytosol] + H+ [cytosol] + Phosphate [cytosol]
   Genes: ssuA [b0936] and ssuB [b0933] and ssuC [b0934]

67. Fructose-6-phosphate transport via phosphate antiport (periplasm)
   2 Phosphate [cytosol] + D-Fructose 6-phosphate [periplasm] => D-Fructose 6-phosphate [cytosol] + 2 Phosphate [periplasm]
   Genes: uhpT [b3666]

68. enterochelin transport (secretion)
   Enterochelin [cytosol] + H+ [periplasm] => H+ [cytosol] + Enterochelin [periplasm]
   Genes: entS [b0591]

69. Fructoselysine transport via proton symport (periplasm)
   fructoselysine [periplasm] + H+ [periplasm] => fructoselysine [cytosol] + H+ [cytosol]
   Genes: frlA [b3370]

70. Fructose transport via PEP:Pyr PTS (f6p generating) (periplasm)
   Phosphoenolpyruvate [cytosol] + D-Fructose [periplasm] => D-Fructose 6-phosphate [cytosol] + Pyruvate [cytosol]
   Genes: manX [b1817] and manY [b1818] and manZ [b1819] and ptsH [b2415] and ptsI [b2416]

71. D-fructose transport via PEP:Pyr PTS (periplasm)
   Phosphoenolpyruvate [cytosol] + D-Fructose [periplasm] => D-Fructose 1-phosphate [cytosol] + Pyruvate [cytosol]
   Genes: fruA [b2167] and fruB [b2169] and ptsH [b2415] and ptsI [b2416]

72. Fumarate transport via proton symport (2 H) (periplasm)
   Fumarate [periplasm] + 2 H+ [periplasm] => Fumarate [cytosol] + 2 H+ [cytosol]
   Genes: dctA [b3528]

73. Fumarate transport via proton symport (3 H) (periplasm)
   Fumarate [periplasm] + 3 H+ [periplasm] => Fumarate [cytosol] + 3 H+ [cytosol]
   Genes: dcuA [b4138] or dcuB [b4123] or dcuC [b0621]

74. sn-glycerol-3-phosphoethanolamine transport via ABC system (periplasm)
   ATP [cytosol] + H2O [cytosol] + sn-Glycero-3-phosphoethanolamine [periplasm] => ADP [cytosol] + sn-Glycero-3-phosphoethanolamine [cytosol] + H+ [cytosol] + Phosphate [cytosol]
   Genes: ugpA [b3452] and ugpB [b3453] and ugpC [b3450] and ugpE [b3451]

75. sn-glycerol-3-phosphoglycerol transport via ABC system (periplasm)
   ATP [cytosol] + H2O [cytosol] + Glycerophosphoglycerol [periplasm] => ADP [cytosol] + Glycerophosphoglycerol [cytosol] + H+ [cytosol] + Phosphate [cytosol]
   Genes: ugpA [b3452] and ugpB [b3453] and ugpC [b3450] and ugpE [b3451]

76. sn-glycerol-3-phosphoserine transport via ABC system (periplasm)
   ATP [cytosol] + H2O [cytosol] + Glycerophosphoserine [periplasm] => ADP [cytosol] + Glycerophosphoserine [cytosol] + H+ [cytosol] + Phosphate [cytosol]
   Genes: ugpA [b3452] and ugpB [b3453] and ugpC [b3450] and ugpE [b3451]

77. Glucose-6-phosphate transport via phosphate antiport (periplasm)
   2 Phosphate [cytosol] + D-Glucose 6-phosphate [periplasm] => D-Glucose 6-phosphate [cytosol] + 2 Phosphate [periplasm]
   Genes: uhpT [b3666]

78. L-galactonate transport via proton symport (periplasm)
   L-Galactonate [periplasm] + H+ [periplasm] => L-Galactonate [cytosol] + H+ [cytosol]
   Genes: lgoT [b4356]

79. D-galactonate transport via proton symport (periplasm)
   D-Galactonate [periplasm] + H+ [periplasm] => D-Galactonate [cytosol] + H+ [cytosol]
   Genes: dgoT [b3691]

80. Galactitol transport via PEP:Pyr PTS (periplasm)
   Phosphoenolpyruvate [cytosol] + Galactitol [periplasm] => Galactitol 1-phosphate [cytosol] + Pyruvate [cytosol]
   Genes: gatA [b2094] and gatB [b2093] and gatC [b2092] and ptsH [b2415] and ptsI [b2416]

81. D-galactose transport via ABC system (periplasm), EC 3.6.3.17
   ATP [cytosol] + H2O [cytosol] + D-Galactose [periplasm] => ADP [cytosol] + D-Galactose [cytosol] + H+ [cytosol] + Phosphate [cytosol]
   Genes: (mglA [b2149] and mglB [b2150] and mglC [b2148]) or (yjfF [b4231] and ytfQ [b4227] and ytfR [b4485] and ytfT [b4230])

82. D-galactose transport in via proton symport (periplasm)
   D-Galactose [periplasm] + H+ [periplasm] => D-Galactose [cytosol] + H+ [cytosol]
   Genes: galP [b2943]

83. D-Glucosamine 6-phosphate transport via phosphate antiport (periplasm)
   2 Phosphate [cytosol] + D-Glucosamine 6-phosphate [periplasm] => D-Glucosamine 6-phosphate [cytosol] + 2 Phosphate [periplasm]
   Genes: uhpT [b3666]

84. D-glucosamine transport via PEP:Pyr PTS (periplasm)
   Phosphoenolpyruvate [cytosol] + D-Glucosamine [periplasm] => D-Glucosamine 6-phosphate [cytosol] + Pyruvate [cytosol]
   Genes: manX [b1817] and manY [b1818] and manZ [b1819] and ptsH [b2415] and ptsI [b2416]

85. D-glucose transport via ABC system (periplasm), EC 3.6.3.17
   ATP [cytosol] + H2O [cytosol] + D-Glucose [periplasm] => ADP [cytosol] + D-Glucose [cytosol] + H+ [cytosol] + Phosphate [cytosol]
   Genes: mglA [b2149] and mglB [b2150] and mglC [b2148]

86. D-glucose transport via PEP:Pyr PTS (periplasm)
   Phosphoenolpyruvate [cytosol] + D-Glucose [periplasm] => D-Glucose 6-phosphate [cytosol] + Pyruvate [cytosol]
   Genes: (crr [b2417] and malX [b1621] and ptsH [b2415] and ptsI [b2416]) or (crr [b2417] and ptsG [b1101] and ptsH [b2415] and ptsI [b2416]) or (manX [b1817] and manY [b1818] and manZ [b1819] and ptsH [b2415] and ptsI [b2416])

87. D-glucose transport in via proton symport (periplasm)
   D-Glucose [periplasm] + H+ [periplasm] => D-Glucose [cytosol] + H+ [cytosol]
   Genes: galP [b2943]

88. L-glutamine transport via ABC system (periplasm), EC 3.6.3.21
   ATP [cytosol] + H2O [cytosol] + L-Glutamine [periplasm] => ADP [cytosol] + L-Glutamine [cytosol] + H+ [cytosol] + Phosphate [cytosol]
   Genes: glnH [b0811] and glnP [b0810] and glnQ [b0809]

89. sn-Glycerol 2-phosphate transport via ABC system (periplasm)
   ATP [cytosol] + H2O [cytosol] + Glycerol 2-phosphate [periplasm] => ADP [cytosol] + Glycerol 2-phosphate [cytosol] + H+ [cytosol] + Phosphate [cytosol]
   Genes: ugpA [b3452] and ugpB [b3453] and ugpC [b3450] and ugpE [b3451]

90. sn-Glycerol 3-phosphate transport via ABC system (periplasm), EC 3.6.3.20
   ATP [cytosol] + H2O [cytosol] + Glycerol 3-phosphate [periplasm] => ADP [cytosol] + Glycerol 3-phosphate [cytosol] + H+ [cytosol] + Phosphate [cytosol]
   Genes: ugpA [b3452] and ugpB [b3453] and ugpC [b3450] and ugpE [b3451]

91. Glycerol-3-phosphate : phosphate antiporter (periplasm)
   Phosphate [cytosol] + Glycerol 3-phosphate [periplasm] => Glycerol 3-phosphate [cytosol] + Phosphate [periplasm]
   Genes: glpT [b2240]

92. guanosine transport in via proton symport (periplasm)
   Guanosine [periplasm] + H+ [periplasm] => Guanosine [cytosol] + H+ [cytosol]
   Genes: nupG [b2964]

93. H2O transport via diffusion (periplasm)
   H2O [periplasm] => H2O [cytosol]
   Genes: aqpZ [b0875] (can also be spontaneous)

94. H2O transport via diffusion (periplasm)
   H2O [cytosol] => H2O [periplasm]
   Genes: aqpZ [b0875] (can also be spontaneous)

95. h2s transport (periplasm)
   Hydrogen sulfide [cytosol] => Hydrogen sulfide [periplasm]
   Genes: none (spontaneous)

96. L-homoserineserine efflux via proton symport
   L-Homoserine [cytosol] + H+ [periplasm] => H+ [cytosol] + L-Homoserine [periplasm]
   Genes: rhtA [b0813] or rhtB [b3824]

97. isethionate transport via ABC system (periplasm)
   ATP [cytosol] + H2O [cytosol] + Isethionic acid [periplasm] => ADP [cytosol] + H+ [cytosol] + Isethionic acid [cytosol] + Phosphate [cytosol]
   Genes: (tauA [b0365] and tauB [b0366] and tauC [b0367]) or (ssuA [b0936] and ssuB [b0933] and ssuC [b0934])

98. KDO(2)-lipid IV A transport via ABC system (periplasm)
   ATP [cytosol] + H2O [cytosol] + KDO(2)-lipid IV(A) [cytosol] => ADP [cytosol] + H+ [cytosol] + Phosphate [cytosol] + KDO(2)-lipid IV(A) [periplasm]
   Genes: msbA [b0914]

99. L-alanyl-D-glutamate transport in via proton symport (periplasm)
   L-alanine-D-glutamate [periplasm] + H+ [periplasm] => L-alanine-D-glutamate [cytosol] + H+ [cytosol]
   Genes: dtpA [b1634] or dtpB [b3496] or dtpC [b4130] or dtpD [b0709]

100. L-alanyl-L-glutamate transport in via proton symport (periplasm)
   L-alanine-L-glutamate [periplasm] + H+ [periplasm] => L-alanine-L-glutamate [cytosol] + H+ [cytosol]
   Genes: dtpA [b1634] or dtpB [b3496] or dtpC [b4130] or dtpD [b0709]

101. Lipoate transport via proton symport (periplasm)
   H+ [periplasm] + Lipoate [periplasm] => H+ [cytosol] + Lipoate [cytosol]

102. L-Lyxose transport via proton symport (periplasm)
   H+ [periplasm] + L-Lyxose [periplasm] => H+ [cytosol] + L-Lyxose [cytosol]
   Genes: rhaT [b3907]

103. D-Malate transport via proton symport (2 H) (periplasm)
   2 H+ [periplasm] + D-Malate [periplasm] => 2 H+ [cytosol] + D-Malate [cytosol]
   Genes: dctA [b3528]

104. maltohexaose transport via ABC system (periplasm)
   ATP [cytosol] + H2O [cytosol] + Maltohexaose [periplasm] => ADP [cytosol] + H+ [cytosol] + Maltohexaose [cytosol] + Phosphate [cytosol]
   Genes: malE [b4034] and malF [b4033] and malG [b4032] and malK [b4035]

105. maltopentaose transport via ABC system (periplasm)
   ATP [cytosol] + H2O [cytosol] + Maltopentaose [periplasm] => ADP [cytosol] + H+ [cytosol] + Maltopentaose [cytosol] + Phosphate [cytosol]
   Genes: malE [b4034] and malF [b4033] and malG [b4032] and malK [b4035]

106. Maltotriose transport via ABC system (periplasm), EC 3.6.3
   ATP [cytosol] + H2O [cytosol] + Maltotriose [periplasm] => ADP [cytosol] + H+ [cytosol] + Maltotriose [cytosol] + Phosphate [cytosol]
   Genes: malE [b4034] and malF [b4033] and malG [b4032] and malK [b4035]

107. maltotetraose transport via ABC system (periplasm), EC 3.6.3
   ATP [cytosol] + H2O [cytosol] + Maltotetraose [periplasm] => ADP [cytosol] + H+ [cytosol] + Maltotetraose [cytosol] + Phosphate [cytosol]
   Genes: malE [b4034] and malF [b4033] and malG [b4032] and malK [b4035]

108. maltose transport via ABC system (periplasm), EC 3.6.3.19
   ATP [cytosol] + H2O [cytosol] + Maltose [periplasm] => ADP [cytosol] + H+ [cytosol] + Maltose [cytosol] + Phosphate [cytosol]
   Genes: malE [b4034] and malF [b4033] and malG [b4032] and malK [b4035]

109. Mannose-6-phosphate transport via phosphate antiport (periplasm)
   2 Phosphate [cytosol] + D-Mannose 6-phosphate [periplasm] => D-Mannose 6-phosphate [cytosol] + 2 Phosphate [periplasm]
   Genes: uhpT [b3666]

110. 2-O-alpha-mannosyl-D-glycerate transport via PEP:Pyr PTS (periplasm)
   Phosphoenolpyruvate [cytosol] + 2(alpha-D-Mannosyl)-D-glycerate [periplasm] => 2(alpha-D-Mannosyl-6-phosphate)-D-glycerate [cytosol] + Pyruvate [cytosol]
   Genes: mngA [b0731] and ptsH [b2415] and ptsI [b2416]

111. D-mannose transport via PEP:Pyr PTS (periplasm)
   Phosphoenolpyruvate [cytosol] + D-Mannose [periplasm] => D-Mannose 6-phosphate [cytosol] + Pyruvate [cytosol]
   Genes: manX [b1817] and manY [b1818] and manZ [b1819] and ptsH [b2415] and ptsI [b2416]

112. L-methionine S-oxide transport via ABC system (periplasm)
   ATP [cytosol] + H2O [cytosol] + L-Methionine Sulfoxide [periplasm] => ADP [cytosol] + H+ [cytosol] + L-Methionine Sulfoxide [cytosol] + Phosphate [cytosol]

113. L-methionine R-oxide transport via ABC system (periplasm)
   ATP [cytosol] + H2O [cytosol] + L-methionine-R-sulfoxide [periplasm] => ADP [cytosol] + H+ [cytosol] + L-methionine-R-sulfoxide [cytosol] + Phosphate [cytosol]

114. L-methionine transport via ABC system (periplasm)
   ATP [cytosol] + H2O [cytosol] + L-Methionine [periplasm] => ADP [cytosol] + H+ [cytosol] + L-Methionine [cytosol] + Phosphate [cytosol]
   Genes: metI [b0198] and metN [b0199] and metQ [b0197]

115. S-methylmethionine permease (periplasm)
   H+ [periplasm] + S-Methyl-L-methionine [periplasm] => H+ [cytosol] + S-Methyl-L-methionine [cytosol]
   Genes: mmuP [b0260]

116. mannitol transport via PEP:Pyr PTS (periplasm)
   Phosphoenolpyruvate [cytosol] + D-Mannitol [periplasm] => D-Mannitol 1-phosphate [cytosol] + Pyruvate [cytosol]
   Genes: mtlA [b3599] and ptsH [b2415] and ptsI [b2416]

117. manganese (Mn+2) transport in via proton symport (periplasm)
   H+ [periplasm] + Mn2+ [periplasm] => H+ [cytosol] + Mn2+ [cytosol]
   Genes: mntH [b2392]

118. methanesulfonate transport via ABC system (periplasm)
   ATP [cytosol] + H2O [cytosol] + methanesulfonate [periplasm] => ADP [cytosol] + H+ [cytosol] + methanesulfonate [cytosol] + Phosphate [cytosol]
   Genes: ssuA [b0936] and ssuB [b0933] and ssuC [b0934]

Subsystem: Transport, Inner Membrane